One subsystem of MAG1 (Sahak212/metabolic_models), a genome-scale metabolic model of an organism or community that the file does not name: 3 reactions and 5 genes.

- 2-Oxoglutarate + L-Tryptophan <-> L-Glutamate + Indolepyruvate in the cytosol. L-Tryptophan:2-oxoglutarate aminotransferase (EC 2.6.1.1, 2.6.1.57, 2.6.1.27), encoded by gnl_Prokka_MAG1_2_858536_857388 or gnl_Prokka_MAG1_2_1263379_1262255 or gnl_Prokka_MAG1_2_1451300_1450218 or gnl_Prokka_MAG1_2_898472_899629. KEGG R00684; MetaNetX MNXR104947.
- 2-Oxoglutarate + L-Phenylalanine <-> L-Glutamate + Phenylpyruvate in the cytosol. L-Phenylalanine:2-oxoglutarate aminotransferase (EC 2.6.1.1, 2.6.1.57, 2.6.1.27), encoded by gnl_Prokka_MAG1_2_858536_857388 or gnl_Prokka_MAG1_2_1263379_1262255 or gnl_Prokka_MAG1_2_579815_578625 or gnl_Prokka_MAG1_2_1451300_1450218 or gnl_Prokka_MAG1_2_898472_899629. MetaNetX MNXR102631.
- 2-Oxoglutarate + 5-Hydroxy-L-tryptophan <-> L-Glutamate + 5-Hydroxyindolepyruvate in the cytosol. 5-Hydroxy-L-tryptophan:2-oxoglutarate aminotransferase (EC 2.6.1.1, 2.6.1.57, 2.6.1.27), encoded by gnl_Prokka_MAG1_2_858536_857388 or gnl_Prokka_MAG1_2_1263379_1262255 or gnl_Prokka_MAG1_2_1451300_1450218 or gnl_Prokka_MAG1_2_898472_899629. MetaNetX MNXR107675.

Subsystem: L-phenylalanine degradation III